One subsystem of Published model iAC560, a genome-scale metabolic model of Leishmania major strain Friedlin: 1 reaction and 1 gene.
The model file names no subsystems; reactions are grouped by the subsystem or pathway that their identifiers have in BiGG, VMH, KEGG or MetaCyc, so a group may be only a fragment of its pathway.

1. Squalene synthase, EC 2.5.1.21
   2 Farnesyl diphosphate + H + Nicotinamide adenine dinucleotide phosphate reduced => NADP+ + 2 Diphosphate + Squalene  (cytosol)
   Genes: LmjF31.2940 [LmjF31_DOT_2940]

Subsystem: Sterol Metabolism